modelKMX_Inulinase (edkerk/pcSecYeastSpecies): Transport (part 73 of 111)
Organism: an organism or community that the file does not name
21474 reactions and 269 genes.
The model file names no subsystems; reactions are grouped by the subsystem or pathway that their identifiers have in BiGG, VMH, KEGG or MetaCyc, so a group may be only a fragment of its pathway.

12908. KLMA_70185 Signal peptidase (KLMA_70185_co_translation_TC_sec_SPC_complex)
   H2O [cytoplasm] + KLMA 70185 translocate 3 [cytoplasm] -> KLMA_70185 [endoplasmic reticulum] + KLMA_70185_sp [endoplasmic reticulum]

12909. KLMA_70185_ERNG_NG_OSTC_complex ER N-glycosylation (KLMA_70185_ERNG_NG_sec_OSTC_complex)
   Glucose(3)Mannose(9)GlucoseNAc(2)-PP-dolichol [endoplasmic reticulum] + KLMA_70185 [endoplasmic reticulum] -> dolichyl phosphate[endoplasmic reticulum] + KLMA_70185_G3M9 [endoplasmic reticulum]

12910. KLMA_70185_export sp to cytosol (KLMA_70185_export_sp_to_c)
   KLMA_70185_sp [endoplasmic reticulum] -> KLMA 70185 sp [cytoplasm]

12911. KLMA 70185 M9 ERADM sec Sbh1p Sss1p Ssh1p Cdc48p Ubx2p Ufd1p Npl4p complex (KLMA_70185_ERADM_sec_Sbh1p_Sss1p_Ssh1p_Cdc48p_Ubx2p_Ufd1p_Npl4p_complex)
   8 Ubiquitin for Transfer [cytoplasm] + KLMA_70185_M9_misf_G5 [endoplasmic reticulum] -> 8 Ubiquitin [cytoplasm] + KLMA 70185 M9 misf G6 [cytoplasm]

12912. KLMA 70185 M9 ERAD sec Dsk2p Rad23p Png1p Uba1p complex (KLMA_70185_ERAD7A_sec_Dsk2p_Rad23p_Png1p_Uba1p_complex)
   KLMA 70185 M9 misf G6 [cytoplasm] -> 2 N-acetyl-alpha-D-glucosamine 1-phosphate [cytoplasm] + 7 D-mannose [endoplasmic reticulum] + KLMA 70185 misfolding [cytoplasm]

12913. KLMA 70185 M8 GNG G4 mature GLER COPI formation Arf1p Gea1p Gea2p Rer1p Erd2p Cop1p Sec26p Sec27p Sec21p Ret2p Sec28p Ret3p (KLMA_70185_GLER_COPI_formation_sec_Arf1p_Gea1p_Gea2p_Rer1p_Erd2p_Cop1p_Sec26p_Sec27p_Sec21p_Ret2p_Sec28p_Ret3p_complex)
   2 H2O [cytoplasm] + 2 GTP [cytoplasm] + KLMA 70185 M8 GNG G4 mature[Golgi] [Golgi] -> 2 H+ [cytoplasm] + 2 phosphate [cytoplasm] + 2 GDP [cytoplasm] + KLMA 70185 M8 GNG G4 mature COPI G1 [cytoplasm]

12914. KLMA 70185 M8 GNG G4 mature GLER COPI uncoating and fission Rer1p Ret2p Cop1p Sec27p Sec21p Bet1p (KLMA_70185_GLER_COPI_uncoating_and_fission_sec_Rer1p_Ret2p_Cop1p_Sec27p_Sec21p_Bet1p_complex)
   KLMA 70185 M8 GNG G4 mature COPI G1 [cytoplasm] -> KLMA_70185_mature [endoplasmic reticulum]

12915. KLMA_70185_M8_GNG_G4_mature_GLER3_final demand (KLMA_70185_GLER3_Final_demand)
   KLMA_70185_mature [endoplasmic reticulum] -> KLMA_70185_folding [endoplasmic reticulum membrane]

12916. r_0333_complex_formation
   KLMA_70185_folding [endoplasmic reticulum membrane] -> r 0333 complex [cytoplasm]

12917. r_0334_complex_formation
   KLMA_70185_folding [endoplasmic reticulum membrane] -> r 0334 complex [cytoplasm]

12918. KLMA_70186_Post_translation_PSTA_sec_BIP_NEFS_complex
   13 ATP [cytoplasm] + 13 H2O [cytoplasm] + KLMA 70186 translocate 3 [cytoplasm] -> 13 H+ [cytoplasm] + 13 ADP [cytoplasm] + 13 phosphate [cytoplasm] + KLMA_70186 [endoplasmic reticulum]

12919. KLMA_70186_Survaliancecplx formation of misfoled protein_Yos9p_Hrd1p_Hrd3p (KLMA_70186_ERADL_sec_Sbh1p_Sss1p_Ssh1p_Cdc48p_Ubx2p_Ufd1p_Npl4p_complex)
   8 Ubiquitin for Transfer [cytoplasm] + KLMA_70186_misf_G5 [endoplasmic reticulum] -> 8 Ubiquitin [cytoplasm] + KLMA 70186 misf G6 [cytoplasm]

12920. KLMA 70186 mature LDSV Arf1p Sec3p Sec5p Sec6p Sec8p Sec10p Sec15p Exo70p Exo84p Sec4p Chc1p Clc1p (KLMA_70186_LDSV_sec_Arf1p_Sec3p_Sec5p_Sec6p_Sec8p_Sec10p_Sec15p_Exo70p_Exo84p_Sec4p_Chc1p_Clc1p_complex)
   H2O [cytoplasm] + GTP [cytoplasm] + KLMA 70186 mature[Golgi] [Golgi] -> H+ [cytoplasm] + phosphate [cytoplasm] + GDP [cytoplasm] + KLMA_70186_folding [cell envelope]

12921. r_1320_3_complex_formation
   KLMA_70186_folding [cell envelope] -> r 1320 3 complex [cytoplasm]

12922. r_1329_3_complex_formation
   KLMA_70186_folding [cell envelope] -> r 1329 3 complex [cytoplasm]

12923. r_1351_3_complex_formation
   KLMA_70186_folding [cell envelope] -> r 1351 3 complex [cytoplasm]

12924. r_1386_3_complex_formation
   KLMA_70186_folding [cell envelope] -> r 1386 3 complex [cytoplasm]

12925. r_1387_3_complex_formation
   KLMA_70186_folding [cell envelope] -> r 1387 3 complex [cytoplasm]

12926. KLMA_70191 Signal peptidase (KLMA_70191_co_translation_TC_sec_SPC_complex)
   H2O [cytoplasm] + KLMA 70191 translocate 3 [cytoplasm] -> KLMA_70191 [endoplasmic reticulum] + KLMA_70191_sp [endoplasmic reticulum]

12927. KLMA_70191_OG_EROG_Pmt2p_Pmt5p_Pmt1p_Pmt6p_Pmt4p_Pmt3p_complex ER O-glycosylation (KLMA_70191_OG_EROG_sec_Pmt2p_Pmt5p_Pmt1p_Pmt6p_Pmt4p_Pmt3p_complex)
   dolichyl D-mannosyl phosphate [endoplasmic reticulum] + KLMA_70191 [endoplasmic reticulum] -> dolichyl phosphate[endoplasmic reticulum] + KLMA_70191_OG_M1 [endoplasmic reticulum]

12928. KLMA_70191_OG_M1_ERNG_NG_OSTC_complex ER N-glycosylation (KLMA_70191_ERNG_NG_sec_OSTC_complex)
   10 Glucose(3)Mannose(9)GlucoseNAc(2)-PP-dolichol [endoplasmic reticulum] + KLMA_70191_OG_M1 [endoplasmic reticulum] -> 10 dolichyl phosphate[endoplasmic reticulum] + KLMA_70191_OG_M1_G3M9 [endoplasmic reticulum]

12929. KLMA_70191_export sp to cytosol (KLMA_70191_export_sp_to_c)
   KLMA_70191_sp [endoplasmic reticulum] -> KLMA 70191 sp [cytoplasm]

12930. KLMA_70191_OG_M1_M9_Survaliancecplx formation of misfoled protein_Yos9p_Hrd1p_Hrd3p (KLMA_70191_ERADL_sec_Sbh1p_Sss1p_Ssh1p_Cdc48p_Ubx2p_Ufd1p_Npl4p_complex)
   8 Ubiquitin for Transfer [cytoplasm] + KLMA_70191_OG_M1_M9_misf_G5 [endoplasmic reticulum] -> 8 Ubiquitin [cytoplasm] + KLMA 70191 OG M1 M9 misf G6 [cytoplasm]

12931. KLMA 70191 OG M1 M9 ERAD sec Dsk2p Rad23p Png1p Uba1p complex (KLMA_70191_ERAD7A_sec_Dsk2p_Rad23p_Png1p_Uba1p_complex)
   KLMA 70191 OG M1 M9 misf G6 [cytoplasm] -> 20 N-acetyl-alpha-D-glucosamine 1-phosphate [cytoplasm] + 71 D-mannose [endoplasmic reticulum] + KLMA 70191 misfolding [cytoplasm]

12932. KLMA 70191 OG M1 M8 GNG G4 GOG G2 mature LDSV Arf1p Sec3p Sec5p Sec6p Sec8p Sec10p Sec15p Exo70p Exo84p Sec4p Chc1p Clc1p (KLMA_70191_LDSV_sec_Arf1p_Sec3p_Sec5p_Sec6p_Sec8p_Sec10p_Sec15p_Exo70p_Exo84p_Sec4p_Chc1p_Clc1p_complex)
   H2O [cytoplasm] + GTP [cytoplasm] + KLMA 70191 OG M1 M8 GNG G4 GOG G2 mature[Golgi] [Golgi] -> H+ [cytoplasm] + phosphate [cytoplasm] + GDP [cytoplasm] + KLMA_70191_folding [cell envelope]

12933. r_1222_3_complex_formation
   KLMA_70191_folding [cell envelope] -> r 1222 3 complex [cytoplasm]

12934. r_1232_3_complex_formation
   KLMA_70191_folding [cell envelope] -> r 1232 3 complex [cytoplasm]

12935. r_1234_3_complex_formation
   KLMA_70191_folding [cell envelope] -> r 1234 3 complex [cytoplasm]

12936. r_1236_3_complex_formation
   KLMA_70191_folding [cell envelope] -> r 1236 3 complex [cytoplasm]

12937. r_1240_3_complex_formation
   KLMA_70191_folding [cell envelope] -> r 1240 3 complex [cytoplasm]

12938. r_1248_5_complex_formation
   KLMA_70191_folding [cell envelope] -> r 1248 5 complex [cytoplasm]

12939. r_1260_5_complex_formation
   KLMA_70191_folding [cell envelope] -> r 1260 5 complex [cytoplasm]

12940. r_1276_3_complex_formation
   KLMA_70191_folding [cell envelope] -> r 1276 3 complex [cytoplasm]

12941. r_1277_3_complex_formation
   KLMA_70191_folding [cell envelope] -> r 1277 3 complex [cytoplasm]

12942. r_1278_3_complex_formation
   KLMA_70191_folding [cell envelope] -> r 1278 3 complex [cytoplasm]

12943. r_1288_3_complex_formation
   KLMA_70191_folding [cell envelope] -> r 1288 3 complex [cytoplasm]

12944. r_1307_3_complex_formation
   KLMA_70191_folding [cell envelope] -> r 1307 3 complex [cytoplasm]

12945. r_1308_3_complex_formation
   KLMA_70191_folding [cell envelope] -> r 1308 3 complex [cytoplasm]

12946. KLMA_70199 Signal peptidase (KLMA_70199_co_translation_TC_sec_SPC_complex)
   H2O [cytoplasm] + KLMA 70199 translocate 3 [cytoplasm] -> KLMA_70199 [endoplasmic reticulum] + KLMA_70199_sp [endoplasmic reticulum]

12947. KLMA_70199_OG_EROG_Pmt2p_Pmt5p_Pmt1p_Pmt6p_Pmt4p_Pmt3p_complex ER O-glycosylation (KLMA_70199_OG_EROG_sec_Pmt2p_Pmt5p_Pmt1p_Pmt6p_Pmt4p_Pmt3p_complex)
   dolichyl D-mannosyl phosphate [endoplasmic reticulum] + KLMA_70199 [endoplasmic reticulum] -> dolichyl phosphate[endoplasmic reticulum] + KLMA_70199_OG_M1 [endoplasmic reticulum]

12948. KLMA_70199_OG_M1_ERNG_NG_OSTC_complex ER N-glycosylation (KLMA_70199_ERNG_NG_sec_OSTC_complex)
   5 Glucose(3)Mannose(9)GlucoseNAc(2)-PP-dolichol [endoplasmic reticulum] + KLMA_70199_OG_M1 [endoplasmic reticulum] -> 5 dolichyl phosphate[endoplasmic reticulum] + KLMA_70199_OG_M1_G3M9 [endoplasmic reticulum]

12949. KLMA_70199_export sp to cytosol (KLMA_70199_export_sp_to_c)
   KLMA_70199_sp [endoplasmic reticulum] -> KLMA 70199 sp [cytoplasm]

12950. KLMA 70199 OG M1 M9 ERADM sec Sbh1p Sss1p Ssh1p Cdc48p Ubx2p Ufd1p Npl4p complex (KLMA_70199_ERADM_sec_Sbh1p_Sss1p_Ssh1p_Cdc48p_Ubx2p_Ufd1p_Npl4p_complex)
   8 Ubiquitin for Transfer [cytoplasm] + KLMA_70199_OG_M1_M9_misf_G5 [endoplasmic reticulum] -> 8 Ubiquitin [cytoplasm] + KLMA 70199 OG M1 M9 misf G6 [cytoplasm]

12951. KLMA 70199 OG M1 M9 ERAD sec Dsk2p Rad23p Png1p Uba1p complex (KLMA_70199_ERAD7A_sec_Dsk2p_Rad23p_Png1p_Uba1p_complex)
   KLMA 70199 OG M1 M9 misf G6 [cytoplasm] -> 10 N-acetyl-alpha-D-glucosamine 1-phosphate [cytoplasm] + 36 D-mannose [endoplasmic reticulum] + KLMA 70199 misfolding [cytoplasm]

12952. KLMA 70199 OG M1 M8 GNG G4 GOG G2 mature GLER COPI formation Arf1p Gea1p Gea2p Rer1p Erd2p Cop1p Sec26p Sec27p Sec21p Ret2p Sec28p Ret3p (KLMA_70199_GLER_COPI_formation_sec_Arf1p_Gea1p_Gea2p_Rer1p_Erd2p_Cop1p_Sec26p_Sec27p_Sec21p_Ret2p_Sec28p_Ret3p_complex)
   2 H2O [cytoplasm] + 2 GTP [cytoplasm] + KLMA 70199 OG M1 M8 GNG G4 GOG G2 mature[Golgi] [Golgi] -> 2 H+ [cytoplasm] + 2 phosphate [cytoplasm] + 2 GDP [cytoplasm] + KLMA 70199 OG M1 M8 GNG G4 GOG G2 mature COPI G1 [cytoplasm]

12953. KLMA 70199 OG M1 M8 GNG G4 GOG G2 mature GLER COPI uncoating and fission Rer1p Ret2p Cop1p Sec27p Sec21p Bet1p (KLMA_70199_GLER_COPI_uncoating_and_fission_sec_Rer1p_Ret2p_Cop1p_Sec27p_Sec21p_Bet1p_complex)
   KLMA 70199 OG M1 M8 GNG G4 GOG G2 mature COPI G1 [cytoplasm] -> KLMA_70199_mature [endoplasmic reticulum]

12954. KLMA_70199_OG_M1_M8_GNG_G4_GOG_G2_mature_GLER3_final demand (KLMA_70199_GLER3_Final_demand)
   KLMA_70199_mature [endoplasmic reticulum] -> KLMA_70199_folding [endoplasmic reticulum membrane]

12955. r_0890_fwd_complex_formation
   KLMA_70199_folding [endoplasmic reticulum membrane] -> r 0890 fwd complex [cytoplasm]

12956. r_0890_rvs_complex_formation
   KLMA_70199_folding [endoplasmic reticulum membrane] -> r 0890 rvs complex [cytoplasm]

12957. r_0891_fwd_complex_formation
   KLMA_70199_folding [endoplasmic reticulum membrane] -> r 0891 fwd complex [cytoplasm]

12958. r_0891_rvs_complex_formation
   KLMA_70199_folding [endoplasmic reticulum membrane] -> r 0891 rvs complex [cytoplasm]

12959. KLMA_70202 Signal peptidase (KLMA_70202_co_translation_TC_sec_SPC_complex)
   H2O [cytoplasm] + KLMA 70202 translocate 3 [cytoplasm] -> KLMA_70202 [endoplasmic reticulum] + KLMA_70202_sp [endoplasmic reticulum]

12960. KLMA_70202_ERNG_NG_OSTC_complex ER N-glycosylation (KLMA_70202_ERNG_NG_sec_OSTC_complex)
   Glucose(3)Mannose(9)GlucoseNAc(2)-PP-dolichol [endoplasmic reticulum] + KLMA_70202 [endoplasmic reticulum] -> dolichyl phosphate[endoplasmic reticulum] + KLMA_70202_G3M9 [endoplasmic reticulum]

12961. KLMA_70202_export sp to cytosol (KLMA_70202_export_sp_to_c)
   KLMA_70202_sp [endoplasmic reticulum] -> KLMA 70202 sp [cytoplasm]

12962. KLMA_70202_M9_Survaliancecplx formation of misfoled protein_Yos9p_Hrd1p_Hrd3p (KLMA_70202_ERADL_sec_Sbh1p_Sss1p_Ssh1p_Cdc48p_Ubx2p_Ufd1p_Npl4p_complex)
   8 Ubiquitin for Transfer [cytoplasm] + KLMA_70202_M9_misf_G5 [endoplasmic reticulum] -> 8 Ubiquitin [cytoplasm] + KLMA 70202 M9 misf G6 [cytoplasm]

12963. KLMA 70202 M9 ERAD sec Dsk2p Rad23p Png1p Uba1p complex (KLMA_70202_ERAD7A_sec_Dsk2p_Rad23p_Png1p_Uba1p_complex)
   KLMA 70202 M9 misf G6 [cytoplasm] -> 2 N-acetyl-alpha-D-glucosamine 1-phosphate [cytoplasm] + 7 D-mannose [endoplasmic reticulum] + KLMA 70202 misfolding [cytoplasm]

12964. KLMA 70202 M8 GNG G4 mature LDSV Arf1p Sec3p Sec5p Sec6p Sec8p Sec10p Sec15p Exo70p Exo84p Sec4p Chc1p Clc1p (KLMA_70202_LDSV_sec_Arf1p_Sec3p_Sec5p_Sec6p_Sec8p_Sec10p_Sec15p_Exo70p_Exo84p_Sec4p_Chc1p_Clc1p_complex)
   H2O [cytoplasm] + GTP [cytoplasm] + KLMA 70202 M8 GNG G4 mature[Golgi] [Golgi] -> H+ [cytoplasm] + phosphate [cytoplasm] + GDP [cytoplasm] + KLMA_70202_folding [cell envelope]

12965. r_1223_18_complex_formation
   KLMA_70202_folding [cell envelope] -> r 1223 18 complex [cytoplasm]

12966. r_1225_18_complex_formation
   KLMA_70202_folding [cell envelope] -> r 1225 18 complex [cytoplasm]

12967. r_1227_17_complex_formation
   KLMA_70202_folding [cell envelope] -> r 1227 17 complex [cytoplasm]

12968. r_1229_17_complex_formation
   KLMA_70202_folding [cell envelope] -> r 1229 17 complex [cytoplasm]

12969. r_1231_17_complex_formation
   KLMA_70202_folding [cell envelope] -> r 1231 17 complex [cytoplasm]

12970. r_1280_17_complex_formation
   KLMA_70202_folding [cell envelope] -> r 1280 17 complex [cytoplasm]

12971. r_1287_17_complex_formation
   KLMA_70202_folding [cell envelope] -> r 1287 17 complex [cytoplasm]

12972. r_1290_17_complex_formation
   KLMA_70202_folding [cell envelope] -> r 1290 17 complex [cytoplasm]

12973. r_1300_16_complex_formation
   KLMA_70202_folding [cell envelope] -> r 1300 16 complex [cytoplasm]

12974. r_1302_17_complex_formation
   KLMA_70202_folding [cell envelope] -> r 1302 17 complex [cytoplasm]

12975. KLMA_70214_Post_translation_PSTA_sec_BIP_NEFS_complex
   14 ATP [cytoplasm] + 14 H2O [cytoplasm] + KLMA 70214 translocate 3 [cytoplasm] -> 14 H+ [cytoplasm] + 14 ADP [cytoplasm] + 14 phosphate [cytoplasm] + KLMA_70214 [endoplasmic reticulum]

12976. KLMA_70214_Survaliancecplx formation of misfoled protein_Yos9p_Hrd1p_Hrd3p (KLMA_70214_ERADL_sec_Sbh1p_Sss1p_Ssh1p_Cdc48p_Ubx2p_Ufd1p_Npl4p_complex)
   8 Ubiquitin for Transfer [cytoplasm] + KLMA_70214_misf_G5 [endoplasmic reticulum] -> 8 Ubiquitin [cytoplasm] + KLMA 70214 misf G6 [cytoplasm]

12977. KLMA 70214 mature LDSV Arf1p Sec3p Sec5p Sec6p Sec8p Sec10p Sec15p Exo70p Exo84p Sec4p Chc1p Clc1p (KLMA_70214_LDSV_sec_Arf1p_Sec3p_Sec5p_Sec6p_Sec8p_Sec10p_Sec15p_Exo70p_Exo84p_Sec4p_Chc1p_Clc1p_complex)
   H2O [cytoplasm] + GTP [cytoplasm] + KLMA 70214 mature[Golgi] [Golgi] -> H+ [cytoplasm] + phosphate [cytoplasm] + GDP [cytoplasm] + KLMA_70214_folding [cell envelope]

12978. r_1318_2_complex_formation
   KLMA_70214_folding [cell envelope] -> r 1318 2 complex [cytoplasm]

12979. r_1319_2_fwd_complex_formation
   KLMA_70214_folding [cell envelope] -> r 1319 2 fwd complex [cytoplasm]

12980. r_1319_2_rvs_complex_formation
   KLMA_70214_folding [cell envelope] -> r 1319 2 rvs complex [cytoplasm]

12981. r_1322_2_complex_formation
   KLMA_70214_folding [cell envelope] -> r 1322 2 complex [cytoplasm]

12982. r_1327_2_complex_formation
   KLMA_70214_folding [cell envelope] -> r 1327 2 complex [cytoplasm]

12983. r_1330_2_complex_formation
   KLMA_70214_folding [cell envelope] -> r 1330 2 complex [cytoplasm]

12984. r_1332_2_complex_formation
   KLMA_70214_folding [cell envelope] -> r 1332 2 complex [cytoplasm]

12985. r_1340_2_complex_formation
   KLMA_70214_folding [cell envelope] -> r 1340 2 complex [cytoplasm]

12986. r_1342_2_complex_formation
   KLMA_70214_folding [cell envelope] -> r 1342 2 complex [cytoplasm]

12987. r_1345_2_complex_formation
   KLMA_70214_folding [cell envelope] -> r 1345 2 complex [cytoplasm]

12988. r_1354_2_complex_formation
   KLMA_70214_folding [cell envelope] -> r 1354 2 complex [cytoplasm]

12989. r_1356_2_complex_formation
   KLMA_70214_folding [cell envelope] -> r 1356 2 complex [cytoplasm]

12990. r_1357_2_complex_formation
   KLMA_70214_folding [cell envelope] -> r 1357 2 complex [cytoplasm]

12991. r_1359_2_complex_formation
   KLMA_70214_folding [cell envelope] -> r 1359 2 complex [cytoplasm]

12992. r_1361_2_complex_formation
   KLMA_70214_folding [cell envelope] -> r 1361 2 complex [cytoplasm]

12993. r_1362_2_complex_formation
   KLMA_70214_folding [cell envelope] -> r 1362 2 complex [cytoplasm]

12994. r_1363_2_complex_formation
   KLMA_70214_folding [cell envelope] -> r 1363 2 complex [cytoplasm]

12995. r_1364_2_complex_formation
   KLMA_70214_folding [cell envelope] -> r 1364 2 complex [cytoplasm]

12996. r_1365_2_complex_formation
   KLMA_70214_folding [cell envelope] -> r 1365 2 complex [cytoplasm]

12997. r_1367_2_complex_formation
   KLMA_70214_folding [cell envelope] -> r 1367 2 complex [cytoplasm]

12998. r_1368_2_complex_formation
   KLMA_70214_folding [cell envelope] -> r 1368 2 complex [cytoplasm]

12999. r_1369_2_complex_formation
   KLMA_70214_folding [cell envelope] -> r 1369 2 complex [cytoplasm]

13000. r_1370_2_complex_formation
   KLMA_70214_folding [cell envelope] -> r 1370 2 complex [cytoplasm]

13001. r_1371_2_complex_formation
   KLMA_70214_folding [cell envelope] -> r 1371 2 complex [cytoplasm]

13002. r_1373_2_complex_formation
   KLMA_70214_folding [cell envelope] -> r 1373 2 complex [cytoplasm]

13003. r_1374_2_complex_formation
   KLMA_70214_folding [cell envelope] -> r 1374 2 complex [cytoplasm]

13004. r_1375_2_complex_formation
   KLMA_70214_folding [cell envelope] -> r 1375 2 complex [cytoplasm]

13005. r_1376_2_complex_formation
   KLMA_70214_folding [cell envelope] -> r 1376 2 complex [cytoplasm]

13006. r_1377_2_complex_formation
   KLMA_70214_folding [cell envelope] -> r 1377 2 complex [cytoplasm]

13007. r_1378_2_complex_formation
   KLMA_70214_folding [cell envelope] -> r 1378 2 complex [cytoplasm]

13008. r_1379_2_complex_formation
   KLMA_70214_folding [cell envelope] -> r 1379 2 complex [cytoplasm]

13009. r_1401_2_complex_formation
   KLMA_70214_folding [cell envelope] -> r 1401 2 complex [cytoplasm]

13010. r_1402_2_complex_formation
   KLMA_70214_folding [cell envelope] -> r 1402 2 complex [cytoplasm]

13011. r_1403_2_complex_formation
   KLMA_70214_folding [cell envelope] -> r 1403 2 complex [cytoplasm]

13012. r_1559_2_complex_formation
   KLMA_70214_folding [cell envelope] -> r 1559 2 complex [cytoplasm]

13013. r_1560_2_complex_formation
   KLMA_70214_folding [cell envelope] -> r 1560 2 complex [cytoplasm]

13014. KLMA_70216 Signal peptidase (KLMA_70216_co_translation_TC_sec_SPC_complex)
   H2O [cytoplasm] + KLMA 70216 translocate 3 [cytoplasm] -> KLMA_70216 [endoplasmic reticulum] + KLMA_70216_sp [endoplasmic reticulum]

13015. KLMA_70216_OG_EROG_Pmt2p_Pmt5p_Pmt1p_Pmt6p_Pmt4p_Pmt3p_complex ER O-glycosylation (KLMA_70216_OG_EROG_sec_Pmt2p_Pmt5p_Pmt1p_Pmt6p_Pmt4p_Pmt3p_complex)
   dolichyl D-mannosyl phosphate [endoplasmic reticulum] + KLMA_70216 [endoplasmic reticulum] -> dolichyl phosphate[endoplasmic reticulum] + KLMA_70216_OG_M1 [endoplasmic reticulum]

13016. KLMA_70216_export sp to cytosol (KLMA_70216_export_sp_to_c)
   KLMA_70216_sp [endoplasmic reticulum] -> KLMA 70216 sp [cytoplasm]

13017. KLMA_70216_OG_M1_Survaliancecplx formation of misfoled protein_Yos9p_Hrd1p_Hrd3p (KLMA_70216_ERADL_sec_Sbh1p_Sss1p_Ssh1p_Cdc48p_Ubx2p_Ufd1p_Npl4p_complex)
   8 Ubiquitin for Transfer [cytoplasm] + KLMA_70216_OG_M1_misf_G5 [endoplasmic reticulum] -> 8 Ubiquitin [cytoplasm] + KLMA 70216 OG M1 misf G6 [cytoplasm]

13018. KLMA 70216 OG M1 ERAD sec Dsk2p Rad23p Png1p Uba1p complex (KLMA_70216_ERAD7B_sec_Dsk2p_Rad23p_Png1p_Uba1p_complex)
   KLMA 70216 OG M1 misf G6 [cytoplasm] -> D-mannose [endoplasmic reticulum] + KLMA 70216 misfolding [cytoplasm]

13019. KLMA 70216 OG M1 GOG G2 mature LDSV Arf1p Sec3p Sec5p Sec6p Sec8p Sec10p Sec15p Exo70p Exo84p Sec4p Chc1p Clc1p (KLMA_70216_LDSV_sec_Arf1p_Sec3p_Sec5p_Sec6p_Sec8p_Sec10p_Sec15p_Exo70p_Exo84p_Sec4p_Chc1p_Clc1p_complex)
   H2O [cytoplasm] + GTP [cytoplasm] + KLMA 70216 OG M1 GOG G2 mature[Golgi] [Golgi] -> H+ [cytoplasm] + phosphate [cytoplasm] + GDP [cytoplasm] + KLMA_70216_folding [cell envelope]

13020. r_0177_7_complex_formation
   KLMA_70216_folding [cell envelope] -> r 0177 7 complex [cytoplasm]

13021. KLMA_70218_Post_translation_PSTB_sec_Get1_Get2_complex
   KLMA 70218 translocate 2 [cytoplasm] -> KLMA_70218 [endoplasmic reticulum]

13022. KLMA_70218_GPI_G6_Survaliancecplx formation of misfoled protein_Yos9p_Hrd1p_Hrd3p (KLMA_70218_ERADL_sec_Sbh1p_Sss1p_Ssh1p_Cdc48p_Ubx2p_Ufd1p_Npl4p_complex)
   8 Ubiquitin for Transfer [cytoplasm] + KLMA_70218_GPI_G6_misf_G5 [endoplasmic reticulum] -> 8 Ubiquitin [cytoplasm] + KLMA 70218 GPI G6 misf G6 [cytoplasm]

13023. KLMA 70218 GPI G6 mature LDSV Arf1p Sec3p Sec5p Sec6p Sec8p Sec10p Sec15p Exo70p Exo84p Sec4p Chc1p Clc1p (KLMA_70218_LDSV_sec_Arf1p_Sec3p_Sec5p_Sec6p_Sec8p_Sec10p_Sec15p_Exo70p_Exo84p_Sec4p_Chc1p_Clc1p_complex)
   H2O [cytoplasm] + GTP [cytoplasm] + KLMA 70218 GPI G6 mature[Golgi] [Golgi] -> H+ [cytoplasm] + phosphate [cytoplasm] + GDP [cytoplasm] + KLMA_70218_folding [cell envelope]

13024. r_1567_4_complex_formation
   KLMA_70218_folding [cell envelope] -> r 1567 4 complex [cytoplasm]

13025. r_1627_4_complex_formation
   KLMA_70218_folding [cell envelope] -> r 1627 4 complex [cytoplasm]

13026. r_1645_4_complex_formation
   KLMA_70218_folding [cell envelope] -> r 1645 4 complex [cytoplasm]

13027. r_1652_4_complex_formation
   KLMA_70218_folding [cell envelope] -> r 1652 4 complex [cytoplasm]

13028. r_1656_4_complex_formation
   KLMA_70218_folding [cell envelope] -> r 1656 4 complex [cytoplasm]

13029. r_1680_4_complex_formation
   KLMA_70218_folding [cell envelope] -> r 1680 4 complex [cytoplasm]

13030. KLMA_70223 Signal peptidase (KLMA_70223_co_translation_TC_sec_SPC_complex)
   H2O [cytoplasm] + KLMA 70223 translocate 3 [cytoplasm] -> KLMA_70223 [endoplasmic reticulum] + KLMA_70223_sp [endoplasmic reticulum]

13031. KLMA_70223_ERNG_NG_OSTC_complex ER N-glycosylation (KLMA_70223_ERNG_NG_sec_OSTC_complex)
   2 Glucose(3)Mannose(9)GlucoseNAc(2)-PP-dolichol [endoplasmic reticulum] + KLMA_70223 [endoplasmic reticulum] -> 2 dolichyl phosphate[endoplasmic reticulum] + KLMA_70223_G3M9 [endoplasmic reticulum]

13032. KLMA_70223_export sp to cytosol (KLMA_70223_export_sp_to_c)
   KLMA_70223_sp [endoplasmic reticulum] -> KLMA 70223 sp [cytoplasm]

13033. KLMA 70223 M9 ERADM sec Sbh1p Sss1p Ssh1p Cdc48p Ubx2p Ufd1p Npl4p complex (KLMA_70223_ERADM_sec_Sbh1p_Sss1p_Ssh1p_Cdc48p_Ubx2p_Ufd1p_Npl4p_complex)
   8 Ubiquitin for Transfer [cytoplasm] + KLMA_70223_M9_misf_G5 [endoplasmic reticulum] -> 8 Ubiquitin [cytoplasm] + KLMA 70223 M9 misf G6 [cytoplasm]

13034. KLMA 70223 M9 ERAD sec Dsk2p Rad23p Png1p Uba1p complex (KLMA_70223_ERAD7A_sec_Dsk2p_Rad23p_Png1p_Uba1p_complex)
   KLMA 70223 M9 misf G6 [cytoplasm] -> 4 N-acetyl-alpha-D-glucosamine 1-phosphate [cytoplasm] + 14 D-mannose [endoplasmic reticulum] + KLMA 70223 misfolding [cytoplasm]

13035. KLMA 70223 M8 GNG G4 mature GLER COPI formation Arf1p Gea1p Gea2p Rer1p Erd2p Cop1p Sec26p Sec27p Sec21p Ret2p Sec28p Ret3p (KLMA_70223_GLER_COPI_formation_sec_Arf1p_Gea1p_Gea2p_Rer1p_Erd2p_Cop1p_Sec26p_Sec27p_Sec21p_Ret2p_Sec28p_Ret3p_complex)
   2 H2O [cytoplasm] + 2 GTP [cytoplasm] + KLMA 70223 M8 GNG G4 mature[Golgi] [Golgi] -> 2 H+ [cytoplasm] + 2 phosphate [cytoplasm] + 2 GDP [cytoplasm] + KLMA 70223 M8 GNG G4 mature COPI G1 [cytoplasm]

13036. KLMA 70223 M8 GNG G4 mature GLER COPI uncoating and fission Rer1p Ret2p Cop1p Sec27p Sec21p Bet1p (KLMA_70223_GLER_COPI_uncoating_and_fission_sec_Rer1p_Ret2p_Cop1p_Sec27p_Sec21p_Bet1p_complex)
   KLMA 70223 M8 GNG G4 mature COPI G1 [cytoplasm] -> KLMA_70223_mature [endoplasmic reticulum]

13037. KLMA_70251 Signal peptidase (KLMA_70251_co_translation_TC_sec_SPC_complex)
   H2O [cytoplasm] + KLMA 70251 translocate 3 [cytoplasm] -> KLMA_70251 [endoplasmic reticulum] + KLMA_70251_sp [endoplasmic reticulum]

13038. KLMA_70251_OG_EROG_Pmt2p_Pmt5p_Pmt1p_Pmt6p_Pmt4p_Pmt3p_complex ER O-glycosylation (KLMA_70251_OG_EROG_sec_Pmt2p_Pmt5p_Pmt1p_Pmt6p_Pmt4p_Pmt3p_complex)
   dolichyl D-mannosyl phosphate [endoplasmic reticulum] + KLMA_70251 [endoplasmic reticulum] -> dolichyl phosphate[endoplasmic reticulum] + KLMA_70251_OG_M1 [endoplasmic reticulum]

13039. KLMA_70251_export sp to cytosol (KLMA_70251_export_sp_to_c)
   KLMA_70251_sp [endoplasmic reticulum] -> KLMA 70251 sp [cytoplasm]

13040. KLMA 70251 OG M1 ERADM sec Sbh1p Sss1p Ssh1p Cdc48p Ubx2p Ufd1p Npl4p complex (KLMA_70251_ERADM_sec_Sbh1p_Sss1p_Ssh1p_Cdc48p_Ubx2p_Ufd1p_Npl4p_complex)
   8 Ubiquitin for Transfer [cytoplasm] + KLMA_70251_OG_M1_misf_G5 [endoplasmic reticulum] -> 8 Ubiquitin [cytoplasm] + KLMA 70251 OG M1 misf G6 [cytoplasm]

13041. KLMA 70251 OG M1 ERAD sec Dsk2p Rad23p Png1p Uba1p complex (KLMA_70251_ERAD7B_sec_Dsk2p_Rad23p_Png1p_Uba1p_complex)
   KLMA 70251 OG M1 misf G6 [cytoplasm] -> D-mannose [endoplasmic reticulum] + KLMA 70251 misfolding [cytoplasm]

13042. KLMA 70251 OG M1 GOG G2 mature GLER COPI formation Arf1p Gea1p Gea2p Rer1p Erd2p Cop1p Sec26p Sec27p Sec21p Ret2p Sec28p Ret3p (KLMA_70251_GLER_COPI_formation_sec_Arf1p_Gea1p_Gea2p_Rer1p_Erd2p_Cop1p_Sec26p_Sec27p_Sec21p_Ret2p_Sec28p_Ret3p_complex)
   2 H2O [cytoplasm] + 2 GTP [cytoplasm] + KLMA 70251 OG M1 GOG G2 mature[Golgi] [Golgi] -> 2 H+ [cytoplasm] + 2 phosphate [cytoplasm] + 2 GDP [cytoplasm] + KLMA 70251 OG M1 GOG G2 mature COPI G1 [cytoplasm]

13043. KLMA 70251 OG M1 GOG G2 mature GLER COPI uncoating and fission Rer1p Ret2p Cop1p Sec27p Sec21p Bet1p (KLMA_70251_GLER_COPI_uncoating_and_fission_sec_Rer1p_Ret2p_Cop1p_Sec27p_Sec21p_Bet1p_complex)
   KLMA 70251 OG M1 GOG G2 mature COPI G1 [cytoplasm] -> KLMA_70251_mature [endoplasmic reticulum]

13044. Importing KLMA_70261 into mm (KLMA_70261_importing_mm)
   KLMA 70261 peptide [cytoplasm] -> KLMA_70261_peptide [mitochondrial membrane]

13045. export KLMA_70261 subunit from mm (KLMA_70261_subunit_export_mm)
   KLMA_70261_subunit [mitochondrial membrane] -> KLMA 70261 subunit [cytoplasm]

13046. KLMA_70262 Signal peptidase (KLMA_70262_co_translation_TC_sec_SPC_complex)
   H2O [cytoplasm] + KLMA 70262 translocate 3 [cytoplasm] -> KLMA_70262 [endoplasmic reticulum] + KLMA_70262_sp [endoplasmic reticulum]

13047. KLMA_70262_ERNG_NG_OSTC_complex ER N-glycosylation (KLMA_70262_ERNG_NG_sec_OSTC_complex)
   3 Glucose(3)Mannose(9)GlucoseNAc(2)-PP-dolichol [endoplasmic reticulum] + KLMA_70262 [endoplasmic reticulum] -> 3 dolichyl phosphate[endoplasmic reticulum] + KLMA_70262_G3M9 [endoplasmic reticulum]

13048. KLMA_70262_export sp to cytosol (KLMA_70262_export_sp_to_c)
   KLMA_70262_sp [endoplasmic reticulum] -> KLMA 70262 sp [cytoplasm]

13049. KLMA 70262 M9 ERADM sec Sbh1p Sss1p Ssh1p Cdc48p Ubx2p Ufd1p Npl4p complex (KLMA_70262_ERADM_sec_Sbh1p_Sss1p_Ssh1p_Cdc48p_Ubx2p_Ufd1p_Npl4p_complex)
   8 Ubiquitin for Transfer [cytoplasm] + KLMA_70262_M9_misf_G5 [endoplasmic reticulum] -> 8 Ubiquitin [cytoplasm] + KLMA 70262 M9 misf G6 [cytoplasm]

13050. KLMA 70262 M9 ERAD sec Dsk2p Rad23p Png1p Uba1p complex (KLMA_70262_ERAD7A_sec_Dsk2p_Rad23p_Png1p_Uba1p_complex)
   KLMA 70262 M9 misf G6 [cytoplasm] -> 6 N-acetyl-alpha-D-glucosamine 1-phosphate [cytoplasm] + 21 D-mannose [endoplasmic reticulum] + KLMA 70262 misfolding [cytoplasm]

13051. KLMA 70262 M8 GNG G4 mature GLER COPI formation Arf1p Gea1p Gea2p Rer1p Erd2p Cop1p Sec26p Sec27p Sec21p Ret2p Sec28p Ret3p (KLMA_70262_GLER_COPI_formation_sec_Arf1p_Gea1p_Gea2p_Rer1p_Erd2p_Cop1p_Sec26p_Sec27p_Sec21p_Ret2p_Sec28p_Ret3p_complex)
   2 H2O [cytoplasm] + 2 GTP [cytoplasm] + KLMA 70262 M8 GNG G4 mature[Golgi] [Golgi] -> 2 H+ [cytoplasm] + 2 phosphate [cytoplasm] + 2 GDP [cytoplasm] + KLMA 70262 M8 GNG G4 mature COPI G1 [cytoplasm]

13052. KLMA 70262 M8 GNG G4 mature GLER COPI uncoating and fission Rer1p Ret2p Cop1p Sec27p Sec21p Bet1p (KLMA_70262_GLER_COPI_uncoating_and_fission_sec_Rer1p_Ret2p_Cop1p_Sec27p_Sec21p_Bet1p_complex)
   KLMA 70262 M8 GNG G4 mature COPI G1 [cytoplasm] -> KLMA_70262_mature [endoplasmic reticulum]

13053. Importing KLMA_70286 into m (KLMA_70286_importing_m)
   KLMA 70286 peptide [cytoplasm] -> KLMA 70286 peptide [mitochondrion]

13054. export KLMA_70286 subunit from m (KLMA_70286_subunit_export_m)
   KLMA 70286 subunit [mitochondrion] -> KLMA 70286 subunit [cytoplasm]

13055. KLMA_70289 Signal peptidase (KLMA_70289_co_translation_TC_sec_SPC_complex)
   H2O [cytoplasm] + KLMA 70289 translocate 3 [cytoplasm] -> KLMA_70289 [endoplasmic reticulum] + KLMA_70289_sp [endoplasmic reticulum]

13056. KLMA_70289_ERNG_NG_OSTC_complex ER N-glycosylation (KLMA_70289_ERNG_NG_sec_OSTC_complex)
   3 Glucose(3)Mannose(9)GlucoseNAc(2)-PP-dolichol [endoplasmic reticulum] + KLMA_70289 [endoplasmic reticulum] -> 3 dolichyl phosphate[endoplasmic reticulum] + KLMA_70289_G3M9 [endoplasmic reticulum]

13057. KLMA_70289_export sp to cytosol (KLMA_70289_export_sp_to_c)
   KLMA_70289_sp [endoplasmic reticulum] -> KLMA 70289 sp [cytoplasm]

13058. KLMA_70289_M9_Survaliancecplx formation of misfoled protein_Yos9p_Hrd1p_Hrd3p (KLMA_70289_ERADL_sec_Sbh1p_Sss1p_Ssh1p_Cdc48p_Ubx2p_Ufd1p_Npl4p_complex)
   8 Ubiquitin for Transfer [cytoplasm] + KLMA_70289_M9_misf_G5 [endoplasmic reticulum] -> 8 Ubiquitin [cytoplasm] + KLMA 70289 M9 misf G6 [cytoplasm]

13059. KLMA 70289 M9 ERAD sec Dsk2p Rad23p Png1p Uba1p complex (KLMA_70289_ERAD7A_sec_Dsk2p_Rad23p_Png1p_Uba1p_complex)
   KLMA 70289 M9 misf G6 [cytoplasm] -> 6 N-acetyl-alpha-D-glucosamine 1-phosphate [cytoplasm] + 21 D-mannose [endoplasmic reticulum] + KLMA 70289 misfolding [cytoplasm]

13060. KLMA 70289 M8 GNG G4 mature LDSV Arf1p Sec3p Sec5p Sec6p Sec8p Sec10p Sec15p Exo70p Exo84p Sec4p Chc1p Clc1p (KLMA_70289_LDSV_sec_Arf1p_Sec3p_Sec5p_Sec6p_Sec8p_Sec10p_Sec15p_Exo70p_Exo84p_Sec4p_Chc1p_Clc1p_complex)
   H2O [cytoplasm] + GTP [cytoplasm] + KLMA 70289 M8 GNG G4 mature[Golgi] [Golgi] -> H+ [cytoplasm] + phosphate [cytoplasm] + GDP [cytoplasm] + KLMA_70289_folding [cell envelope]

13061. r_1352_2_fwd_complex_formation
   KLMA_70289_folding [cell envelope] -> r 1352 2 fwd complex [cytoplasm]

13062. r_1352_2_rvs_complex_formation
   KLMA_70289_folding [cell envelope] -> r 1352 2 rvs complex [cytoplasm]

13063. r_1563_7_fwd_complex_formation
   KLMA_70289_folding [cell envelope] -> r 1563 7 fwd complex [cytoplasm]

13064. r_1563_7_rvs_complex_formation
   KLMA_70289_folding [cell envelope] -> r 1563 7 rvs complex [cytoplasm]

13065. KLMA_70295 Signal peptidase (KLMA_70295_co_translation_TC_sec_SPC_complex)
   H2O [cytoplasm] + KLMA 70295 translocate 3 [cytoplasm] -> KLMA_70295 [endoplasmic reticulum] + KLMA_70295_sp [endoplasmic reticulum]

13066. KLMA_70295_ERNG_NG_OSTC_complex ER N-glycosylation (KLMA_70295_ERNG_NG_sec_OSTC_complex)
   Glucose(3)Mannose(9)GlucoseNAc(2)-PP-dolichol [endoplasmic reticulum] + KLMA_70295 [endoplasmic reticulum] -> dolichyl phosphate[endoplasmic reticulum] + KLMA_70295_G3M9 [endoplasmic reticulum]

13067. KLMA_70295_export sp to cytosol (KLMA_70295_export_sp_to_c)
   KLMA_70295_sp [endoplasmic reticulum] -> KLMA 70295 sp [cytoplasm]

13068. KLMA_70295_M9_Survaliancecplx formation of misfoled protein_Yos9p_Hrd1p_Hrd3p (KLMA_70295_ERADL_sec_Sbh1p_Sss1p_Ssh1p_Cdc48p_Ubx2p_Ufd1p_Npl4p_complex)
   8 Ubiquitin for Transfer [cytoplasm] + KLMA_70295_M9_misf_G5 [endoplasmic reticulum] -> 8 Ubiquitin [cytoplasm] + KLMA 70295 M9 misf G6 [cytoplasm]

13069. KLMA 70295 M9 ERAD sec Dsk2p Rad23p Png1p Uba1p complex (KLMA_70295_ERAD7A_sec_Dsk2p_Rad23p_Png1p_Uba1p_complex)
   KLMA 70295 M9 misf G6 [cytoplasm] -> 2 N-acetyl-alpha-D-glucosamine 1-phosphate [cytoplasm] + 7 D-mannose [endoplasmic reticulum] + KLMA 70295 misfolding [cytoplasm]

13070. KLMA 70295 M8 GNG G4 mature LDSV Arf1p Sec3p Sec5p Sec6p Sec8p Sec10p Sec15p Exo70p Exo84p Sec4p Chc1p Clc1p (KLMA_70295_LDSV_sec_Arf1p_Sec3p_Sec5p_Sec6p_Sec8p_Sec10p_Sec15p_Exo70p_Exo84p_Sec4p_Chc1p_Clc1p_complex)
   H2O [cytoplasm] + GTP [cytoplasm] + KLMA 70295 M8 GNG G4 mature[Golgi] [Golgi] -> H+ [cytoplasm] + phosphate [cytoplasm] + GDP [cytoplasm] + KLMA_70295_folding [cell envelope]

13071. r_1223_5_complex_formation
   KLMA_70295_folding [cell envelope] -> r 1223 5 complex [cytoplasm]

13072. r_1225_5_complex_formation
   KLMA_70295_folding [cell envelope] -> r 1225 5 complex [cytoplasm]

13073. r_1227_5_complex_formation
   KLMA_70295_folding [cell envelope] -> r 1227 5 complex [cytoplasm]

13074. r_1229_5_complex_formation
   KLMA_70295_folding [cell envelope] -> r 1229 5 complex [cytoplasm]

13075. r_1231_5_complex_formation
   KLMA_70295_folding [cell envelope] -> r 1231 5 complex [cytoplasm]

13076. r_1280_5_complex_formation
   KLMA_70295_folding [cell envelope] -> r 1280 5 complex [cytoplasm]

13077. r_1287_5_complex_formation
   KLMA_70295_folding [cell envelope] -> r 1287 5 complex [cytoplasm]

13078. r_1290_5_complex_formation
   KLMA_70295_folding [cell envelope] -> r 1290 5 complex [cytoplasm]

13079. r_1300_4_complex_formation
   KLMA_70295_folding [cell envelope] -> r 1300 4 complex [cytoplasm]

13080. r_1302_5_complex_formation
   KLMA_70295_folding [cell envelope] -> r 1302 5 complex [cytoplasm]

13081. KLMA_70301_Post_translation_PSTA_sec_BIP_NEFS_complex
   9 ATP [cytoplasm] + 9 H2O [cytoplasm] + KLMA 70301 translocate 3 [cytoplasm] -> 9 H+ [cytoplasm] + 9 ADP [cytoplasm] + 9 phosphate [cytoplasm] + KLMA_70301 [endoplasmic reticulum]

13082. KLMA_70301_Survaliancecplx formation of misfoled protein_Yos9p_Hrd1p_Hrd3p (KLMA_70301_ERADL_sec_Sbh1p_Sss1p_Ssh1p_Cdc48p_Ubx2p_Ufd1p_Npl4p_complex)
   8 Ubiquitin for Transfer [cytoplasm] + KLMA_70301_misf_G5 [endoplasmic reticulum] -> 8 Ubiquitin [cytoplasm] + KLMA 70301 misf G6 [cytoplasm]

13083. KLMA 70301 mature LDSV Arf1p Sec3p Sec5p Sec6p Sec8p Sec10p Sec15p Exo70p Exo84p Sec4p Chc1p Clc1p (KLMA_70301_LDSV_sec_Arf1p_Sec3p_Sec5p_Sec6p_Sec8p_Sec10p_Sec15p_Exo70p_Exo84p_Sec4p_Chc1p_Clc1p_complex)
   H2O [cytoplasm] + GTP [cytoplasm] + KLMA 70301 mature[Golgi] [Golgi] -> H+ [cytoplasm] + phosphate [cytoplasm] + GDP [cytoplasm] + KLMA_70301_folding [cell envelope]

13084. r_1416_2_fwd_complex_formation
   KLMA_70301_folding [cell envelope] -> r 1416 2 fwd complex [cytoplasm]

13085. r_1416_2_rvs_complex_formation
   KLMA_70301_folding [cell envelope] -> r 1416 2 rvs complex [cytoplasm]

13086. r_1418_2_fwd_complex_formation
   KLMA_70301_folding [cell envelope] -> r 1418 2 fwd complex [cytoplasm]

13087. r_1418_2_rvs_complex_formation
   KLMA_70301_folding [cell envelope] -> r 1418 2 rvs complex [cytoplasm]

13088. r_1423_2_fwd_complex_formation
   KLMA_70301_folding [cell envelope] -> r 1423 2 fwd complex [cytoplasm]

13089. r_1423_2_rvs_complex_formation
   KLMA_70301_folding [cell envelope] -> r 1423 2 rvs complex [cytoplasm]

13090. r_1424_2_fwd_complex_formation
   KLMA_70301_folding [cell envelope] -> r 1424 2 fwd complex [cytoplasm]

13091. r_1424_2_rvs_complex_formation
   KLMA_70301_folding [cell envelope] -> r 1424 2 rvs complex [cytoplasm]

13092. Importing KLMA_70307 into mm (KLMA_70307_importing_mm)
   KLMA 70307 peptide [cytoplasm] -> KLMA_70307_peptide [mitochondrial membrane]

13093. export KLMA_70307 subunit from mm (KLMA_70307_subunit_export_mm)
   KLMA_70307_subunit [mitochondrial membrane] -> KLMA 70307 subunit [cytoplasm]

13094. KLMA_70313 Signal peptidase (KLMA_70313_co_translation_TC_sec_SPC_complex)
   H2O [cytoplasm] + KLMA 70313 translocate 3 [cytoplasm] -> KLMA_70313 [endoplasmic reticulum] + KLMA_70313_sp [endoplasmic reticulum]

13095. KLMA_70313_OG_EROG_Pmt2p_Pmt5p_Pmt1p_Pmt6p_Pmt4p_Pmt3p_complex ER O-glycosylation (KLMA_70313_OG_EROG_sec_Pmt2p_Pmt5p_Pmt1p_Pmt6p_Pmt4p_Pmt3p_complex)
   2 dolichyl D-mannosyl phosphate [endoplasmic reticulum] + KLMA_70313 [endoplasmic reticulum] -> 2 dolichyl phosphate[endoplasmic reticulum] + KLMA_70313_OG_M1 [endoplasmic reticulum]

13096. KLMA_70313_OG_M1_ERNG_NG_OSTC_complex ER N-glycosylation (KLMA_70313_ERNG_NG_sec_OSTC_complex)
   3 Glucose(3)Mannose(9)GlucoseNAc(2)-PP-dolichol [endoplasmic reticulum] + KLMA_70313_OG_M1 [endoplasmic reticulum] -> 3 dolichyl phosphate[endoplasmic reticulum] + KLMA_70313_OG_M1_G3M9 [endoplasmic reticulum]

13097. KLMA_70313_export sp to cytosol (KLMA_70313_export_sp_to_c)
   KLMA_70313_sp [endoplasmic reticulum] -> KLMA 70313 sp [cytoplasm]

13098. KLMA_70313_OG_M1_M9_Survaliancecplx formation of misfoled protein_Yos9p_Hrd1p_Hrd3p (KLMA_70313_ERADL_sec_Sbh1p_Sss1p_Ssh1p_Cdc48p_Ubx2p_Ufd1p_Npl4p_complex)
   8 Ubiquitin for Transfer [cytoplasm] + KLMA_70313_OG_M1_M9_misf_G5 [endoplasmic reticulum] -> 8 Ubiquitin [cytoplasm] + KLMA 70313 OG M1 M9 misf G6 [cytoplasm]

13099. KLMA 70313 OG M1 M9 ERAD sec Dsk2p Rad23p Png1p Uba1p complex (KLMA_70313_ERAD7A_sec_Dsk2p_Rad23p_Png1p_Uba1p_complex)
   KLMA 70313 OG M1 M9 misf G6 [cytoplasm] -> 6 N-acetyl-alpha-D-glucosamine 1-phosphate [cytoplasm] + 23 D-mannose [endoplasmic reticulum] + KLMA 70313 misfolding [cytoplasm]

13100. KLMA 70313 OG M1 M8 GNG G4 GOG G2 mature transportFromGolgiToOthercompartment (KLMA_70313_transportFromGolgiToOthercompartment)
   KLMA 70313 OG M1 M8 GNG G4 GOG G2 mature[Golgi] [Golgi] -> KLMA_70313_folding [mitochondrial membrane]

13101. r_1035_complex_formation
   KLMA_70313_folding [mitochondrial membrane] -> r 1035 complex [cytoplasm]

13102. Importing KLMA_70339 into m (KLMA_70339_importing_m)
   KLMA 70339 peptide [cytoplasm] -> KLMA 70339 peptide [mitochondrion]

13103. export KLMA_70339 subunit from m (KLMA_70339_subunit_export_m)
   KLMA 70339 subunit [mitochondrion] -> KLMA 70339 subunit [cytoplasm]

13104. KLMA_70354_Post_translation_PSTA_sec_BIP_NEFS_complex
   8 ATP [cytoplasm] + 8 H2O [cytoplasm] + KLMA 70354 translocate 3 [cytoplasm] -> 8 H+ [cytoplasm] + 8 ADP [cytoplasm] + 8 phosphate [cytoplasm] + KLMA_70354 [endoplasmic reticulum]

13105. KLMA_70354_Survaliancecplx formation of misfoled protein_Yos9p_Hrd1p_Hrd3p (KLMA_70354_ERADL_sec_Sbh1p_Sss1p_Ssh1p_Cdc48p_Ubx2p_Ufd1p_Npl4p_complex)
   8 Ubiquitin for Transfer [cytoplasm] + KLMA_70354_misf_G5 [endoplasmic reticulum] -> 8 Ubiquitin [cytoplasm] + KLMA 70354 misf G6 [cytoplasm]

13106. KLMA 70354 mature LDSV Arf1p Sec3p Sec5p Sec6p Sec8p Sec10p Sec15p Exo70p Exo84p Sec4p Chc1p Clc1p (KLMA_70354_LDSV_sec_Arf1p_Sec3p_Sec5p_Sec6p_Sec8p_Sec10p_Sec15p_Exo70p_Exo84p_Sec4p_Chc1p_Clc1p_complex)
   H2O [cytoplasm] + GTP [cytoplasm] + KLMA 70354 mature[Golgi] [Golgi] -> H+ [cytoplasm] + phosphate [cytoplasm] + GDP [cytoplasm] + KLMA_70354_folding [cell envelope]

13107. r_1405_1_fwd_complex_formation
   KLMA_70354_folding [cell envelope] -> r 1405 1 fwd complex [cytoplasm]

13108. r_1405_1_rvs_complex_formation
   KLMA_70354_folding [cell envelope] -> r 1405 1 rvs complex [cytoplasm]